Lipopolysaccharide biosynthesis in Salmonella enterica subsp enterica serovar Enteritidis str SE8a
Subsystem of AGORA2 Salmonella enterica subsp enterica serovar Enteritidis str SE8a, a genome-scale metabolic model of Salmonella enterica subsp enterica serovar Enteritidis str SE8a, version 2.01. It holds 30 reactions and 33 genes.

1. 3-deoxy-D-manno-octulosonic-acid 8-phosphate synthease, reversible (KDOPSr), EC 2.5.1.55
   D-Arabinose 5-phosphate + H2O + Phosphoenolpyruvate ⇌ 3-Deoxy-D-manno-octulosonate 8-phosphate + phosphate  (cytosol)
   Genes: SEE8A_RS43210

2. 3-deoxy-manno-octulosonate-8-phosphatase (KDOPP), EC 3.1.3.45
   H2O + 3-Deoxy-D-manno-octulosonate 8-phosphate → 3-Deoxy-D-manno-2-octulosonate + phosphate  (cytosol)
   Genes: SEE8A_RS38030 or WP_000030032.1

3. 3-deoxy-manno-octulosonate cytidylyltransferase (KDOCT2), EC 2.7.7.38
   CTP + 3-Deoxy-D-manno-2-octulosonate → CMP-3-deoxy-D-manno-octulosonate + Diphosphate  (cytosol)
   Genes: (SEE8A_RS28260 or WP_000011576.1) or (WP_000922422.1 or SEE8A_RS35580)

4. 3-deoxy-D-manno-octulosonic acid transferase (CDOSKT), EC 2.4.99.13
   CMP-3-deoxy-D-manno-octulosonate + KDO-lipid IV(A) ⇌ CMP + H+ + KDO(2)-lipid IV(A)  (cytosol)

5. Endotoxin Synthesis (lauroyl transferase) (EDTXS1), EC 2.3.1.-
   Dodecanoyl-ACP (n-C12:0ACP) + KDO(2)-lipid IV(A) → acyl carrier protein + KDO(2)-lipid IV(A) with laurate  (cytosol)
   Genes: SEE8A_RS46750 or SEE8A_RS36125 or SEE8A_RS30950 or WP_000163977.1

6. Endotoxin Synthesis (myristoyl transferase) (EDTXS2), EC 2.3.1.-
   KDO(2)-lipid IV(A) with laurate + Myristoyl-ACP (n-C14:0ACP) → acyl carrier protein + KDO(2)-lipid (A)  (cytosol)
   Genes: WP_000448401.1

7. heptosyltransferase I (LPS core synthesis) (HEPT1), EC 2.4.1.-
   ADP-L-glycero-D-manno-heptose + KDO(2)-lipid (A) → ADP + H+ + heptosyl-kdo2-lipidA  (cytosol)
   Genes: SEE8A_RS43375

8. heptosyltransferase II (LPS core synthesis) (HEPT2), EC 2.4.1.-
   ADP-L-glycero-D-manno-heptose + heptosyl-kdo2-lipidA → ADP + H+ + heptosyl-heptosyl-kdo2-lipidA  (cytosol)
   Genes: SEE8A_RS43370

9. LPS heptose kinase I (LPS core synthesis) (HEPK1), EC 2.7.1.166
   ATP + heptosyl-heptosyl-kdo2-lipidA → ADP + H+ + phospho-heptosyl-heptosyl-kdo2-lipidA  (cytosol)
   Genes: SEE8A_RS43420

10. heptosyltransferase III (LPS core synthesis) (HEPT3), EC 2.4.1.-
   ADP-L-glycero-D-manno-heptose + phospho-heptosyl-heptosyl-kdo2-lipidA → ADP + H+ + heptosyl-phospho-heptosyl-heptosyl-kdo2-lipidA  (cytosol)
   Genes: SEE8A_RS43430

11. LPS heptose kinase II (LPS core synthesis) (HEPK2), EC 2.7.1.167
   ATP + heptosyl-phospho-heptosyl-heptosyl-kdo2-lipidA → ADP + H+ + phospho-heptosyl-phospho-heptosyl-heptosyl-kdo2-lipidA  (cytosol)
   Genes: SEE8A_RS43395

12. 3-deoxy-D-manno-octulosonic acid transferase III (LPS core biosynthesis) (MOAT3C), EC 2.4.99.12
   CMP-3-deoxy-D-manno-octulosonate + phospho-heptosyl-phospho-heptosyl-heptosyl-kdo2-lipidA → CMP + H+ + kdo-phospho-heptosyl-phospho-heptosyl-heptosyl-kdo2-lipidA  (cytosol)
   Genes: SEE8A_RS43390

13. rhamnosyltransferase I (LPS core biosynthesis) (RHAT1), EC 2.4.1.-
   dTDP-L-rhamnose + kdo-phospho-heptosyl-phospho-heptosyl-heptosyl-kdo2-lipidA → dTDP + H+ + inner core oligosaccharide lipid A (E coli)  (cytosol)

14. glucosyltransferase I (LPS core synthesis) (GLCTR1), EC 2.4.1.-
   inner core oligosaccharide lipid A (E coli) + UDPglucose → glucosyl-inner core oligosaccharide lipid A + H+ + UDP  (cytosol)
   Genes: SEE8A_RS43425

15. galactosyltransferase I (LPS core synthesis) (GALT1), EC 2.4.1.-
   glucosyl-inner core oligosaccharide lipid A + UDPglucose → galactosyl-glucosyl-inner core oligosaccharide lipid A + H+ + UDP  (cytosol)
   Genes: SEE8A_RS43410

16. glucosyltransferase II (LPS core synthesis) (GLCTR2), EC 2.4.1.-
   galactosyl-glucosyl-inner core oligosaccharide lipid A + UDPglucose → glucosyl-galactosyl-glucosyl-inner core oligosaccharide lipid A + H+ + UDP  (cytosol)

17. glucosyltransferase III (LPS core synthesis) (GLCTR3), EC 2.4.1.-
   glucosyl-galactosyl-glucosyl-inner core oligosaccharide lipid A + UDPglucose → glucosyl-glucosyl-galactosyl-glucosyl-inner core oligosaccharide lipid A + H+ + UDP  (cytosol)

18. heptosyltransferase IV (LPS core synthesis) (HEPT4), EC 2.4.1.56
   ADP-L-glycero-D-manno-heptose + glucosyl-glucosyl-galactosyl-glucosyl-inner core oligosaccharide lipid A → ADP + core oligosaccharide lipid A + H+  (cytosol)
   Genes: SEE8A_RS43385

19. 3-deoxy-D-manno-octulosonic acid transferase (MOAT), EC 2.4.99.12
   CMP-3-deoxy-D-manno-octulosonate + 2,3,23-Tetrakis(beta-hydroxymyristoyl)-D-glucosaminyl-1,6-beta-D-glucosamine 1,4-bisphosphate → CMP + H+ + KDO-lipid IV(A)  (cytosol)

20. sedoheptulose 7-phosphate isomerase (reversible) (S7PIr), EC 5.3.1.-
   Sedoheptulose 7-phosphate ⇌ D-Glycero-D-manno-heptose 7-phosphate  (cytosol)

21. D-glycero-D-manno-heptose 7-phosphate kinase (GMHEPK), EC 2.7.1.167, 2.7.7.70
   ATP + D-Glycero-D-manno-heptose 7-phosphate → ADP + D-Glycero-D-manno-heptose 1,7-bisphosphate + H+  (cytosol)

22. D-glycero-D-manno-heptose 1,7-bisphosphate phosphatase (GMHEPPA), EC 3.1.3.82, 3.1.3.83
   D-Glycero-D-manno-heptose 1,7-bisphosphate + H2O → D-Glycero-D-manno-heptose 1-phosphate + phosphate  (cytosol)
   Genes: SEE8A_RS35710

23. D-glycero-D-manno-hepose 1-phosphate adenyltransferase (GMHEPAT), EC 2.7.1.167, 2.7.7.70
   ATP + D-Glycero-D-manno-heptose 1-phosphate + H+ → ADP-D-glycero-D-manno-heptose + Diphosphate  (cytosol)

24. ADP-D-glycero-D-manno-heptose epimerase (AGMHE), EC 5.1.3.20
   ADP-D-glycero-D-manno-heptose → ADP-L-glycero-D-manno-heptose  (cytosol)
   Genes: SEE8A_RS43365 or WP_000525764.1

25. dTDP-4-dehydrorhamnose reductase, reversible (TDPDRRr), EC 1.1.1.133
   dTDP-4-dehydro-6-deoxy-L-mannose(2-) + H+ + NADPH ⇌ dTDP-L-rhamnose + NADP+  (cytosol)
   Genes: SEE8A_RS42520 or SEE8A_RS42520

26. UDP-3-O-acetylglucosamine deacetylase (UHGADA), EC 3.5.1.108
   H2O + UDP-3-O-(3-hydroxytetradecanoyl)-N-acetylglucosamine → Acetate + UDP-3-O-(3-hydroxytetradecanoyl)-D-glucosamine  (cytosol)
   Genes: SEE8A_RS44765 or WP_000595487.1

27. UDP-3-O-(3-hydroxymyristoyl)glucosamine acyltransferase (U23GAAT), EC 2.3.1.191
   (R)-3-Hydroxytetradecanoyl-[acyl-carrier protein] + UDP-3-O-(3-hydroxytetradecanoyl)-D-glucosamine → acyl carrier protein + H+ + UDP-2,3-bis(3-hydroxytetradecanoyl)glucosamine  (cytosol)
   Genes: SEE8A_RS35600

28. Lipid A disaccaride synthase (LPADSS), EC 2.4.1.182
   2,3-Bis(3-hydroxytetradecanoyl)-beta-D-glucosaminyl 1-phosphate + UDP-2,3-bis(3-hydroxytetradecanoyl)glucosamine → H+ + Lipid A Disaccharide + UDP  (cytosol)
   Genes: SEE8A_RS35615 or WP_000741216.1

29. Tetraacyldisaccharide 4kinase (TDSK), EC 2.7.1.130
   ATP + Lipid A Disaccharide → ADP + H+ + 2,3,23-Tetrakis(beta-hydroxymyristoyl)-D-glucosaminyl-1,6-beta-D-glucosamine 1,4-bisphosphate  (cytosol)
   Genes: WP_000561676.1 or SEE8A_RS28245

30. UDP-sugar hydrolase (USHD), EC 3.6.1.45
   H2O + UDP-2,3-bis(3-hydroxytetradecanoyl)glucosamine → 2 H+ + 2,3-Bis(3-hydroxytetradecanoyl)-beta-D-glucosaminyl 1-phosphate + UMP  (cytosol)
   Genes: SEE8A_RS39910